Folate biosynthesis in an organism or community that the file does not name
Subsystem of iCS1224 (CarolinSchulte/Rlv3481-lifestyles), a genome-scale metabolic model of an organism or community that the file does not name. It holds 12 reactions and 11 genes.
The model file names no subsystems; reactions are grouped by the subsystem or pathway that their identifiers have in BiGG, VMH, KEGG or MetaCyc, so a group may be only a fragment of its pathway.

- H2O + GTP → Formamidopyrimidine nucleoside triphosphate in the cytosol_0. GTP cyclohydrolase - 1 (EC 3.5.4.16), encoded by RL_RS13045. Gene required for growth on complete media
- H2O + Formamidopyrimidine nucleoside triphosphate ⇌ Formate + H+ + 2,5-Diaminopyrimidine nucleoside triphosphate in the cytosol_0. GTP cyclohydrolase - 2 (EC 3.5.4.16), encoded by RL_RS13045. Gene required for growth on complete media
- 2,5-Diaminopyrimidine nucleoside triphosphate ⇌ 2,5-Diamino-6-(5'-triphosphoryl-3',4'-trihydroxy-2'-oxopentyl)- amino-4-oxopyrimidine in the cytosol_0. GTP cyclohydrolase - 3 (EC 3.5.4.16), encoded by RL_RS13045. Gene required for growth on complete media
- 2,5-Diamino-6-(5'-triphosphoryl-3',4'-trihydroxy-2'-oxopentyl)- amino-4-oxopyrimidine → H2O + 7,8-Dihydroneopterin 3'-triphosphate in the cytosol_0. GTP cyclohydrolase - 4 (EC 3.5.4.16), encoded by RL_RS13045. Gene required for growth on complete media
- 3 H2O + 7,8-Dihydroneopterin 3'-triphosphate → 3 Phosphate + 2 H+ + Dihydroneopterin in the cytosol_0. 2-Amino-4-hydroxy-6-(erythro-1,2,3-trihydroxypropyl) (EC 3.1.3.1), encoded by RL_RS08785 or RL_RS12465 or RL_RS24250.
- Dihydroneopterin ⇌ Glycolaldehyde + 6-hydroxymethyl dihydropterin in the cytosol_0. dihydroneopterin aldolase (EC 4.1.2.25), encoded by RL_RS13675. Gene required for growth on minimal media
- ATP + 6-hydroxymethyl dihydropterin → AMP + H+ + 2-Amino-4-hydroxy-6-hydroxymethyl-7-8-dihydropteridinediphosphate in the cytosol_0. 2-amino-4-hydroxy-6-hydroxymethyldihydropteridine diphosphokinase (EC 2.7.6.3), encoded by RL_RS13670. Gene required for growth on minimal media
- ABEE + 2-Amino-4-hydroxy-6-hydroxymethyl-7-8-dihydropteridinediphosphate → PPi + Dihydropteroate in the cytosol_0. dihydropteroate synthase (EC 2.5.1.15), encoded by RL_RS13680. Gene required for growth on minimal media
- ATP + L-Glutamate + Dihydropteroate → ADP + Phosphate + H+ + Dihydrofolate in the cytosol_0. dihydrofolate synthase (EC 6.3.2.12), encoded by RL_RS00120. Gene required for growth on minimal media
- NH3 + Chorismate → H2O + ADC in the cytosol_0. 4-amino-4-deoxychorismate synthase (EC 2.6.1.85), encoded by RL_RS20995 or unknown gene.
- ADC → Pyruvate + H+ + ABEE in the cytosol_0. 4-amino-4-deoxychorismate lyase (EC 4.1.3.38), encoded by RL_RS08095. Gene required for growth on minimal media with succinate
- NADPH + H+ + Dihydrobiopterin → NADP + Tetrahydrobiopterin in the cytosol_0. 5,6,7,8-tetrahydrobiopterin:NADP+ oxidoreductase (EC 1.5.1.34), encoded by RL_RS32145.

Genes: RL_RS13045, RL_RS20995, RL_RS00120, RL_RS13680, RL_RS13670, RL_RS13675, RL_RS08785, RL_RS12465, RL_RS24250, RL_RS08095, RL_RS32145